Cardiolipin Biosynthesis CL(16:0/22:5(7Z,10Z,13Z,16Z,19Z)/22:5(4Z,7Z,10Z,13Z,16Z)/22:5(7Z,10Z,13Z,16Z,19Z)) (SMP0068884, PW069897)

Organism: Mus musculus
Category: Metabolic

Description
Cardiolipin (CL) is an important component of the inner mitochondrial membrane where it constitutes about 20% of the total lipid composition. It is essential for the optimal function of numerous enzymes that are involved in mitochondrial energy metabolism (Wikipedia). Cardiolipin biosynthesis occurs mainly in the mitochondria, but there also exists an alternative synthesis route for CDP-diacylglycerol that takes place in the endoplasmic reticulum. This second route may supplement this pathway. All membrane-localized enzymes are coloured dark green in the image. First, dihydroxyacetone phosphate (or glycerone phosphate) from glycolysis is used by the cytosolic enzyme glycerol-3-phosphate dehydrogenase [NAD(+)] to synthesize sn-glycerol 3-phosphate. Second, the mitochondrial outer membrane enzyme glycerol-3-phosphate acyltransferase esterifies an acyl-group to the sn-1 position of sn-glycerol 3-phosphate to form 1-acyl-sn-glycerol 3-phosphate (lysophosphatidic acid or LPA). Third, the enzyme 1-acyl-sn-glycerol-3-phosphate acyltransferase converts LPA into phosphatidic acid (PA or 1,2-diacyl-sn-glycerol 3-phosphate) by esterifying an acyl-group to the sn-2 position of the glycerol backbone. PA is then transferred to the inner mitochondrial membrane to continue cardiolipin synthesis. Fourth, magnesium-dependent phosphatidate cytidylyltransferase catalyzes the conversion of PA into CDP-diacylglycerol. Fifth, CDP-diacylglycerol--glycerol-3-phosphate 3-phosphatidyltransferase synthesizes phosphatidylglycerophosphate (PGP). Sixth, phosphatidylglycerophosphatase and protein-tyrosine phosphatase dephosphorylates PGP to form phosphatidylglycerol (PG). Last, cardiolipin synthase catalyzes the synthesis of cardiolipin by transferring a phosphatidyl group from a second CDP-diacylglycerol to PG. It requires a divalent metal cation cofactor.

Steps
1. NADH + Dihydroxyacetone phosphate + Hydrogen Ion => NAD + Glycerol 3-phosphate; catalyst: Glycerol-3-phosphate dehydrogenase [NAD(+)], cytoplasmic (Gpd1)
2. Palmityl-CoA + Glycerol 3-phosphate => Coenzyme A + LPA(16:0/0:0); catalyst: Glycerol-3-phosphate acyltransferase 1, mitochondrial (Gpam)
3. Clupanodonoyl-CoA + LPA(16:0/0:0) => Coenzyme A + PA(16:0/22:5(7Z,10Z,13Z,16Z,19Z)); catalyst: 1-acyl-sn-glycerol-3-phosphate acyltransferase epsilon (Agpat5)
4. Transport: PA(16:0/22:5(7Z,10Z,13Z,16Z,19Z)) [Mitochondrial Outer Membrane] => PA(16:0/22:5(7Z,10Z,13Z,16Z,19Z)) [Mitochondrial Inner Membrane]
5. PA(16:0/22:5(7Z,10Z,13Z,16Z,19Z)) + Cytidine triphosphate => CDP-DG(16:0/22:5(7Z,10Z,13Z,16Z,19Z)) + Pyrophosphate; catalyst: Phosphatidate cytidylyltransferase 2 (Cds2); EC 2.7.7.41
6. CDP-DG(16:0/22:5(7Z,10Z,13Z,16Z,19Z)) + Glycerol 3-phosphate => Cytidine monophosphate + PGP(16:0/22:5(7Z,10Z,13Z,16Z,19Z)); catalyst: CDP-diacylglycerol--glycerol-3-phosphate 3-phosphatidyltransferase, mitochondrial (Pgs1); EC 2.7.8.5
7. Water + PGP(16:0/22:5(7Z,10Z,13Z,16Z,19Z)) => PG(16:0/22:5(7Z,10Z,13Z,16Z,19Z)) + Phosphate; catalyst: Phosphatidylglycerophosphatase and protein-tyrosine phosphatase 1 (Ptpmt1)
8. PG(16:0/22:5(7Z,10Z,13Z,16Z,19Z)) + CDP-DG(22:5(4Z,7Z,10Z,13Z,16Z)/22:5(7Z,10Z,13Z,16Z,19Z)) => Cytidine monophosphate + CL(16:0/22:5(7Z,10Z,13Z,16Z,19Z)/22:5(4Z,7Z,10Z,13Z,16Z)/22:5(7Z,10Z,13Z,16Z,19Z)); catalyst: Cardiolipin synthase (CMP-forming) (Crls1)

Linked pathways
Glycolysis via Dihydroxyacetone phosphate

Proteins
Glycerol-3-phosphate acyltransferase 1, mitochondrial (Gpam, Q61586); Phosphatidylglycerophosphatase and protein-tyrosine phosphatase 1 (Ptpmt1, Q66GT5); CDP-diacylglycerol--glycerol-3-phosphate 3-phosphatidyltransferase, mitochondrial (Pgs1, Q8BHF7); Phosphatidate cytidylyltransferase 2 (Cds2, Q99L43); 1-acyl-sn-glycerol-3-phosphate acyltransferase epsilon (Agpat5, Q9D1E8); Cardiolipin synthase (CMP-forming) (Crls1, Q80ZM8); Glycerol-3-phosphate dehydrogenase [NAD(+)], cytoplasmic (Gpd1, P13707)

Metabolites
CDP-DG(16:0/22:5(7Z,10Z,13Z,16Z,19Z)); CDP-DG(22:5(4Z,7Z,10Z,13Z,16Z)/22:5(7Z,10Z,13Z,16Z,19Z)); CL(16:0/22:5(7Z,10Z,13Z,16Z,19Z)/22:5(4Z,7Z,10Z,13Z,16Z)/22:5(7Z,10Z,13Z,16Z,19Z)); Clupanodonoyl-CoA; Coenzyme A; Cytidine monophosphate; Cytidine triphosphate; Dihydroxyacetone phosphate; Glycerol 3-phosphate; Hydrogen Ion; LPA(16:0/0:0); NAD; NADH; PA(16:0/22:5(7Z,10Z,13Z,16Z,19Z)); PG(16:0/22:5(7Z,10Z,13Z,16Z,19Z)); PGP(16:0/22:5(7Z,10Z,13Z,16Z,19Z)); Palmityl-CoA; Phosphate; Pyrophosphate; Water